Glucosinolate biosynthesis in Haemophilus parainfluenzae ATCC 33392
Subsystem of 888828.3 (emmamglass/ProbioticsAndWomensHealth), a genome-scale metabolic model of Haemophilus parainfluenzae ATCC 33392. It holds 6 reactions and 1 gene.
The model file names no subsystems; reactions are grouped by the subsystem or pathway that their identifiers have in BiGG, VMH, KEGG or MetaCyc, so a group may be only a fragment of its pathway.
The model names genes by KEGG entries, such as hpr:PARA_09740. These are probably homologs, not this organism's own genes.

- 2-(2'-Methylthio)ethylmalate ⇌ 3-(2'-Methylthio)ethylmalate in the cytosol. 2-(2'-methylthio)ethylmalate hydroxymutase (EC 5.4.4.-), encoded by hpr:PARA_09740.
- 2-(7'-Methylthio)heptylmalate ⇌ 3-(7'-Methylthio)heptylmalate in the cytosol. 2-(3'-methylthio)heptylmalate hydroxymutase (EC 5.4.4.-), encoded by hpr:PARA_09740.
- 2-(4'-Methylthio)butylmalate ⇌ 3-(4'-Methylthio)butylmalate in the cytosol. 2-(3'-methylthio)butylmalate hydroxymutase (EC 5.4.4.-), encoded by hpr:PARA_09740.
- 2-(5'-Methylthio)pentylmalate ⇌ 3-(5'-Methylthio)pentylmalate in the cytosol. 2-(3'-methylthio)pentylmalate hydroxymutase (EC 5.4.4.-), encoded by hpr:PARA_09740.
- 2-(6'-Methylthio)hexylmalate ⇌ 3-(6'-Methylthio)hexylmalate in the cytosol. 2-(3'-methylthio)hexylmalate hydroxymutase (EC 5.4.4.-), encoded by hpr:PARA_09740.
- 2-(3'-Methylthio)propylmalate ⇌ 3-(3'-Methylthio)propylmalate in the cytosol. 2-(3'-methylthio)propylmalate hydroxymutase (EC 5.4.4.-), encoded by hpr:PARA_09740.